AGORA2 Salmonella enterica subsp enterica serovar Agona str 42 E 09: Folate metabolism
Organism: Salmonella enterica subsp enterica serovar Agona str 42 E 09
27 reactions and 28 genes.

- chorismate + L-glutamine => 4-amino-4-deoxychorismate + L-glutamate in the cytosol. 4-amino-4-deoxychorismate synthase (EC 2.6.1.85), encoded by 1265648.3.1607_22.peg or 1265648.3.499_21.peg.
- 4-amino-4-deoxychorismate => 4-Aminobenzoate + proton + Pyruvate in the cytosol. 4-aminobenzoate synthase (EC 4.1.3.38), encoded by 1265648.3.828.peg.
- 2-Amino-4-hydroxy-6-hydroxymethyl-7,8-dihydropteridine + 4-Aminobenzoate => Dihydropteroate + Water in the cytosol. dihydropteroate synthase (EC 2.5.1.15), encoded by (SA42_RS09635 or WP_000764711.1) or WP_000445179.1.
- ATP + Dihydropteroate + L-glutamate => ADP + 7,8-Dihydrofolate + proton + hydrogenphosphate in the cytosol. dihydrofolate synthase (EC 6.3.2.12), encoded by 1265648.3.4197_11_19.peg.
- 7,8-Dihydrofolate + Nicotinamide adenine dinucleotide phosphate <=> Folate + Nicotinamide adenine dinucleotide phosphate - reduced in the cytosol. dihydrofolate reductase (EC 1.5.1.3), encoded by SA42_RS08185 or WP_000624379.1.
- 7,8-Dihydrofolate + proton + Nicotinamide adenine dinucleotide phosphate - reduced <=> Nicotinamide adenine dinucleotide phosphate + 5,6,7,8-Tetrahydrofolate in the cytosol. Dihydrofolate Reductase (EC 1.5.1.3), encoded by 1265648.3.127_12.peg.
- 5-formyltetrahydrofolate(2-) + L-glutamate <=> proton + N-Formyl-L-glutamate + 5,6,7,8-Tetrahydrofolate in the cytosol. 5-Formyltetrahydrofolate:L-glutamate N-formiminotransferase, encoded by WP_001285165.1 or SA42_RS26270.
- ATP + L-glutamate + 5,6,7,8-Tetrahydrofolate => ADP + proton + hydrogenphosphate + Tetrahydrofolyl-[Glu](2) in the cytosol. TetrahydrofolateL-glutamate gamma-ligase (ADP-forming) (EC 6.3.2.17), encoded by 1265648.3.4197_11_19.peg.
- 5-Formiminotetrahydrofolate + L-glutamate <=> N-Formimidoyl-L-glutamate + proton + 5,6,7,8-Tetrahydrofolate in the cytosol. Glutamate formiminotransferase (EC 2.1.2.5) @ Glutamate formyltransferase, encoded by WP_001285165.1 or SA42_RS26270.
- Glycine + Nicotinamide adenine dinucleotide + 5,6,7,8-Tetrahydrofolate => Carbon dioxide + 5,10-Methylenetetrahydrofolate + Nicotinamide adenine dinucleotide - reduced + Ammonium in the cytosol. Glycine Cleavage System (EC 2.1.2.10), encoded by WP_024141127.1 or (SA42_RS14930 or WP_001028589.1).
- 5-Methyltetrahydrofolate + Nicotinamide adenine dinucleotide phosphate <=> 2 proton + 5,10-Methylenetetrahydrofolate + Nicotinamide adenine dinucleotide phosphate - reduced in the cytosol. methylenetetrahydrofolate reductase NADPH2 (EC 1.5.1.20), encoded by WP_000007508.1 or SA42_RS14505.
- 5,10-Methylenetetrahydrofolate + Nicotinamide adenine dinucleotide phosphate <=> 5,10-Methenyltetrahydrofolate + Nicotinamide adenine dinucleotide phosphate - reduced in the cytosol. Methylenetetrahydrofolate Dehydrogenase (NADP) (EC 1.5.1.5), encoded by SA42_RS11940 and SA42_RS11940.
- 5-formyltetrahydrofolate(2-) + proton <=> Water + 5,10-Methenyltetrahydrofolate in the cytosol. aminomethyltransferase, encoded by SA42_RS14930 or WP_001028589.1.
- Water + 5,10-Methenyltetrahydrofolate <=> 10-Formyltetrahydrofolate + proton in the cytosol. Methenyltetrahydrofolate Cyclohydrolase (EC 3.5.4.9), encoded by SA42_RS11940 and SA42_RS11940.
- 10-Formyltetrahydrofolate + Water => Formate + proton + 5,6,7,8-Tetrahydrofolate in the cytosol. formyltetrahydrofolate deformylase (EC 3.5.1.10), encoded by SA42_RS12110 or WP_001191152.1.
- N2-Formyl-N1-(5-phospho-D-ribosyl)glycinamide + 2 proton + 5,6,7,8-Tetrahydrofolate <=> N1-(5-Phospho-D-ribosyl)glycinamide + Water + 5,10-Methenyltetrahydrofolate in the cytosol. rxn03005, encoded by WP_001028589.1 or SA42_RS14930.
- 2-Amino-4-hydroxy-6-hydroxymethyl-7,8-dihydropteridine diphosphate + 4-Aminobenzoate => Dihydropteroate + Diphosphate in the cytosol. dihydropteroate synthase (EC 2.5.1.15), encoded by 1265648.3.447.peg.
- meso-2,6-Diaminoheptanedioate + Water + Nicotinamide adenine dinucleotide phosphate <=> proton + L-2-Amino-6-oxopimelate + Nicotinamide adenine dinucleotide phosphate - reduced + Ammonium in the cytosol. Meso-diaminopimelate D-dehydrogenase (EC 1.4.1.16), encoded by 1265648.3.13.peg.
- 7,8-dihydroneopterin 3-triphosphate(4-) + Water => Dihydroneopterin monophosphate + proton + Diphosphate in the cytosol. Dihydroneopterin triphosphate pyrophosphatase (EC 3.6.1.-), no gene assigned.
- Dihydroneopterin monophosphate + Water => Dihydroneopterin + hydrogenphosphate in the cytosol. Dihydroneopterin monophosphate dephosphorylase (EC 3.6.1.-), no gene assigned.
- Dihydroneopterin => 2-Amino-4-hydroxy-6-hydroxymethyl-7,8-dihydropteridine + glycolaldehyde in the cytosol. dihydroneopterin aldolase (EC 4.1.2.25), encoded by 1265648.3.3377_7.peg.
- 2-Amino-4-hydroxy-6-hydroxymethyl-7,8-dihydropteridine + ATP => 2-Amino-4-hydroxy-6-hydroxymethyl-7,8-dihydropteridine diphosphate + AMP + proton in the cytosol. 2-amino-4-hydroxy-6-hydroxymethyldihydropteridine diphosphokinase (EC 2.7.6.3), encoded by 1265648.3.2913.peg.
- 5-formyltetrahydrofolate(2-) + ATP => ADP + 5,10-Methenyltetrahydrofolate + hydrogenphosphate in the cytosol. 5-Formethyltetrahydrofolate Cyclo-Ligase (EC 6.3.3.2), encoded by (WP_006493293.1 or SA42_RS07920) or WP_001263741.1.
- GTP + Water => Formamidopyrimidine nucleoside triphosphate in the cytosol. GTP 7, 8-8, 9-Dihydrolase (EC 3.5.4.16), encoded by SA42_RS26905.
- Formamidopyrimidine nucleoside triphosphate + Water => 2,5-Diaminopyrimidine nucleoside triphosphate + Formate + proton in the cytosol. Formamidopyrimidine Nucleoside Triphosphate 7, 8-8, 9-Dihydrolase (EC 3.5.4.16), encoded by SA42_RS26905.
- 2,5-Diaminopyrimidine nucleoside triphosphate => 2,5-Diamino-6-(5-triphosphoryl-3,4-trihydroxy-2-oxopentyl)- amino-4-oxopyrimidine in the cytosol. GTP 7, 8-8, 9-Dihydrolase (EC 3.5.4.16), encoded by SA42_RS26905.
- 7,8-dihydroneopterin 3-triphosphate(4-) + Water => 2,5-Diamino-6-(5-triphosphoryl-3,4-trihydroxy-2-oxopentyl)- amino-4-oxopyrimidine in the cytosol. 2-Amino-4-Hydroxy-6- (Erythro-1, 2, 3-Trihydroxypropyl) Dihydropteridine Triphosphate 7, 8-8, 9-Dihydrolase (EC 3.5.4.16), encoded by SA42_RS26905.

Genes: WP_001285165.1, SA42_RS26270, 1265648.3.828.peg, 1265648.3.1607_22.peg, 1265648.3.499_21.peg, 1265648.3.13.peg, SA42_RS08185, WP_000624379.1, 1265648.3.127_12.peg, 1265648.3.4197_11_19.peg, 1265648.3.3377_7.peg, SA42_RS09635, WP_000764711.1, WP_000445179.1, 1265648.3.447.peg, SA42_RS14930, WP_001028589.1, WP_006493293.1, SA42_RS07920, WP_001263741.1, SA42_RS12110, WP_001191152.1, WP_024141127.1, 1265648.3.2913.peg, WP_000007508.1, SA42_RS14505, SA42_RS11940, SA42_RS26905